One subsystem of 218538.0 (lanl/friendlyNets), a genome-scale metabolic model of Dialister invisus: 14 reactions and 8 genes.
The model file names no subsystems; reactions are grouped by the subsystem or pathway that their identifiers have in BiGG, VMH, KEGG or MetaCyc, so a group may be only a fragment of its pathway.

1. L-aspartate-4-semialdehyde hydro-lyase [adding pyruvate and cyclizing; (2S,4S)-4-hydroxy-2,3,4,5-tetrahydrodipicolinate-forming], EC 4.3.3.7
   Pyruvate + L-Aspartate4-semialdehyde ⇌ (2S,4S)-4-Hydroxy-2,3,4,5-tetrahydrodipicolinate + H2O + H+  (cytosol)
   Genes: MBF1128448.1

2. 2,3,4,5-tetrahydrodipicolinate:NADP+ 4-oxidoreductase
   H2O + NADP + tetrahydrodipicolinate ⇌ NADPH + H+ + (2S,4S)-4-Hydroxy-2,3,4,5-tetrahydrodipicolinate  (cytosol)
   Genes: MBF1128450.1

3. 2,3,4,5-tetrahydrodipicolinate:NAD+ 4-oxidoreductase, EC 1.17.1.8
   H2O + NAD + tetrahydrodipicolinate ⇌ NADH + H+ + (2S,4S)-4-Hydroxy-2,3,4,5-tetrahydrodipicolinate  (cytosol)
   Genes: MBF1128450.1

4. LL-2,6-Diaminoheptanedioate 2-epimerase, EC 5.1.1.7
   LL-2,6-Diaminopimelate ⇌ meso-2,6-Diaminopimelate  (cytosol)
   Genes: MBF1128446.1

5. UDP-N-acetylmuramoyl-L-alanyl-D-glutamate:(L)-meso-2,6-diaminoheptanedioate gamma-ligase (ADP-forming), EC 6.3.2.13
   UDP-N-acetylmuramoyl-L-alanyl-D-glutamate + ATP + meso-2,6-Diaminopimelate → UDP-N-acetylmuramoyl-L-alanyl-D-gamma-glutamyl-meso-2-6-diaminopimelate + ADP + Phosphate + H+  (cytosol)
   Genes: MBF1128496.1

6. UDP-N-acetylmuramoyl-L-alanyl-D-glutamyl-meso-2,6-diaminoheptanedioate:D-alanyl-D-alanine ligase(ADP-forming), EC 6.3.2.10, 6.3.2.15
   ATP + Ala-Ala + UDP-N-acetylmuramoyl-L-alanyl-D-gamma-glutamyl-meso-2-6-diaminopimelate → ADP + Phosphate + H+ + UDP-N-acetylmuramoyl-L-alanyl-D-glutamyl-6-carboxy-L-lysyl-D-alanyl- D-alanine  (cytosol)
   Genes: MBF1128495.1

7. meso-2,6-diaminoheptanedioate:NADP+ oxidoreductase (deaminating), EC 1.4.1.16
   H2O + NADP + meso-2,6-Diaminopimelate ⇌ L-2-Amino-6-oxopimelate + NADPH + NH3 + H+  (cytosol)
   Genes: MBF1129394.1

8. rxn03012, EC 3.5.99.-
   L-2-Amino-6-oxopimelate → H2O + H+ + tetrahydrodipicolinate  (cytosol)

9. 2,3,4,5-Tetrahydrodipicolinate:NADP+ oxidoreductase, EC 1.3.1.26
   NADP + tetrahydrodipicolinate ⇌ NADPH + H+ + Dihydrodipicolinate  (cytosol)
   Genes: MBF1128450.1

10. Succinyl-CoA:2,3,4,5-tetrahydropyridine-2,6-dicarboxylate N-succinyltransferase, EC 2.3.1.117
   H2O + Succinyl-CoA + tetrahydrodipicolinate → CoA + N-Succinyl-L-2-amino-6-oxopimelate  (cytosol)

11. N-Succinyl-L-2,6-diaminoheptanedioate:2-oxoglutarate amino-transferase, EC 2.6.1.17
   N-Succinyl-L-2-amino-6-oxopimelate + L-Glutamate → N-Succinyl-L-2,6-diaminopimelate + 2-Oxoglutarate  (cytosol)

12. LL-2,6-diaminoheptanedioate:2-oxoglutarate aminotransferase, EC 2.6.1.83
   2-Oxoglutarate + LL-2,6-Diaminopimelate → tetrahydrodipicolinate + H2O + L-Glutamate + H+  (cytosol)
   Genes: MBF1128533.1

13. N-Succinyl-LL-2,6-diaminoheptanedioate amidohydrolase, EC 3.5.1.18
   H2O + N-Succinyl-L-2,6-diaminopimelate → Succinate + LL-2,6-Diaminopimelate  (cytosol)

14. meso-2,6-diaminoheptanedioate carboxy-lyase (L-lysine-forming), EC 4.1.1.20
   H+ + meso-2,6-Diaminopimelate → L-Lysine + CO2  (cytosol)
   Genes: MBF1128670.1

Genes: MBF1128446.1, MBF1128496.1, MBF1129394.1, MBF1128670.1, MBF1128533.1, MBF1128495.1, MBF1128450.1, MBF1128448.1

Subsystem: Lysine biosynthesis